A KEGG organism pathway
Organism: Aquimarina sp. AD1 (Prokaryotes > Bacteria > Bacteroidota > Aquimarina)
Derived from the reference map by orthology, which does not show that the pathway is active here.

Reactions:
* (6Z,9Z,12Z,15Z,18Z,21Z)-Tetracosahexaenoyl-CoA => (2E,6Z,9Z,12Z,15Z,18Z,21Z)-Tetracosaheptaenoyl-CoA. (6Z,9Z,12Z,15Z,18Z,21Z)-Tetracosahexaenoyl-CoA + Oxygen <=> (2E,6Z,9Z,12Z,15Z,18Z,21Z)-Tetracosaheptaenoyl-CoA + Hydrogen peroxide (R07934, EC 1.3.3.6). Catalysed by acyl-CoA oxidase: D1815_01800.
* (6Z,9Z,12Z,15Z,18Z)-Tetracosapentaenoyl-CoA => (2E,6Z,9Z,12Z,15Z,18Z)-Tetracosahexaenoyl-CoA. (6Z,9Z,12Z,15Z,18Z)-Tetracosapentaenoyl-CoA + Oxygen <=> (2E,6Z,9Z,12Z,15Z,18Z)-Tetracosahexaenoyl-CoA + Hydrogen peroxide (R07950, EC 1.3.3.6). Catalysed by acyl-CoA oxidase: D1815_01800.
* Palmitoyl-CoA => Hexadecanoic acid. Palmitoyl-CoA + H2O <=> CoA + Hexadecanoic acid (R01274, EC 3.1.2.2, 3.1.2.-). Catalysed by acyl-CoA thioesterase I: D1815_05270.
* Octadecanoyl-[acyl-carrier protein] => Oleoyl-[acyl-carrier protein]. Octadecanoyl-[acyl-carrier protein] + 2 Reduced ferredoxin + Oxygen + 2 H+ <=> Oleoyl-[acyl-carrier protein] + 2 Oxidized ferredoxin + 2 H2O (R03370, EC 1.14.19.2). Catalysed by acyl-[acyl-carrier protein] desaturase: D1815_18040.
* Stearoyl-CoA => Oleoyl-CoA. Stearoyl-CoA + 2 Ferrocytochrome b5 + Oxygen + 2 H+ <=> Oleoyl-CoA + 2 Ferricytochrome b5 + 2 H2O (R02222, EC 1.14.19.1). Catalysed by stearoyl-CoA desaturase (Delta-9 desaturase): D1815_06225.
* Palmitoyl-CoA => Palmitoleoyl-CoA. Palmitoyl-CoA + 2 Ferrocytochrome b5 + Oxygen + 2 H+ <=> Palmitoleoyl-CoA + 2 Ferricytochrome b5 + 2 H2O (R12173, EC 1.14.19.1). Catalysed by stearoyl-CoA desaturase (Delta-9 desaturase): D1815_06225.

This pathway is Biosynthesis of unsaturated fatty acids - Aquimarina sp. AD1.
KEGG pathway aqa01040
Class: Metabolism > Lipid metabolism
